Pathway: RNA polymerase - Streptomyces sp. 4F
KEGG pathway strf03020
Organism: Streptomyces sp. 4F (Prokaryotes > Bacteria > Actinomycetota > Streptomyces)
Genes are placed on KEGG's reference pathway by orthology. The organism may not use every step.
Class: Genetic Information Processing > Transcription

[Genes]
ASR50_21285: DNA-directed RNA polymerase subunit beta [K03043; EC 2.7.7.6]
ASR50_21290: DNA-directed RNA polymerase subunit beta' [K03046; EC 2.7.7.6]
ASR50_21570: DNA-directed RNA polymerase subunit alpha [K03040; EC 2.7.7.6]
ASR50_06975: DNA-directed RNA polymerase subunit omega [K03060; EC 2.7.7.6]
